One subsystem of modelKMX_hLF (edkerk/pcSecYeastSpecies), a genome-scale metabolic model of an organism or community that the file does not name: 21476 reactions and 269 genes (part 75 of 103).
The model file names no subsystems; reactions are grouped by the subsystem or pathway that their identifiers have in BiGG, VMH, KEGG or MetaCyc, so a group may be only a fragment of its pathway.

reaction | equation | compartment | EC | gene rule | PMID
KLMA_70049_ERNG_NG_OSTC_complex ER N-glycosylation | Glucose(3)Mannose(9)GlucoseNAc(2)-PP-dolichol [endoplasmic reticulum] + KLMA_70049 [endoplasmic reticulum] => dolichyl phosphate[endoplasmic reticulum] + KLMA_70049_G3M9 [endoplasmic reticulum] | several | - | - | -
KLMA_70049_export sp to cytosol | KLMA_70049_sp [endoplasmic reticulum] => KLMA 70049 sp [cytoplasm] | several | - | - | -
KLMA 70049 M9 ERADM sec Sbh1p Sss1p Ssh1p Cdc48p Ubx2p Ufd1p Npl4p complex | 8 Ubiquitin for Transfer [cytoplasm] + KLMA_70049_M9_misf_G5 [endoplasmic reticulum] => 8 Ubiquitin [cytoplasm] + KLMA 70049 M9 misf G6 [cytoplasm] | several | - | - | -
KLMA 70049 M9 ERAD sec Dsk2p Rad23p Png1p Uba1p complex | KLMA 70049 M9 misf G6 [cytoplasm] => 2 N-acetyl-alpha-D-glucosamine 1-phosphate [cytoplasm] + 7 D-mannose [endoplasmic reticulum] + KLMA 70049 misfolding [cytoplasm] | several | - | - | -
KLMA 70049 M8 GNG G4 mature GLER COPI formation Arf1p Gea1p Gea2p Rer1p Erd2p Cop1p Sec26p Sec27p Sec21p Ret2p Sec28p Ret3p | 2 H2O [cytoplasm] + 2 GTP [cytoplasm] + KLMA 70049 M8 GNG G4 mature[Golgi] [Golgi] => 2 H+ [cytoplasm] + 2 phosphate [cytoplasm] + 2 GDP [cytoplasm] + KLMA 70049 M8 GNG G4 mature COPI G1 [cytoplasm] | several | - | - | -
KLMA 70049 M8 GNG G4 mature GLER COPI uncoating and fission Rer1p Ret2p Cop1p Sec27p Sec21p Bet1p | KLMA 70049 M8 GNG G4 mature COPI G1 [cytoplasm] => KLMA_70049_mature [endoplasmic reticulum] | several | - | - | -
KLMA_70049_M8_GNG_G4_mature_GLER3_final demand | KLMA_70049_mature [endoplasmic reticulum] => KLMA_70049_folding [endoplasmic reticulum membrane] | several | - | - | -
Importing KLMA_70054 into v | KLMA 70054 peptide [cytoplasm] => KLMA 70054 peptide [vacuole] | several | - | - | -
export KLMA_70054 subunit from v | KLMA 70054 subunit [vacuole] => KLMA 70054 subunit [cytoplasm] | several | - | - | -
KLMA_70091 Signal peptidase | H2O [cytoplasm] + KLMA 70091 translocate 3 [cytoplasm] => KLMA_70091 [endoplasmic reticulum] + KLMA_70091_sp [endoplasmic reticulum] | several | - | - | -
KLMA_70091_export sp to cytosol | KLMA_70091_sp [endoplasmic reticulum] => KLMA 70091 sp [cytoplasm] | several | - | - | -
KLMA_70091_ERADM_sec_Sbh1p_Sss1p_Ssh1p_Cdc48p_Ubx2p_Ufd1p_Npl4p_complex | 8 Ubiquitin for Transfer [cytoplasm] + KLMA_70091_misf_G5 [endoplasmic reticulum] => 8 Ubiquitin [cytoplasm] + KLMA 70091 misf G6 [cytoplasm] | several | - | - | -
KLMA 70091 mature GLER COPI formation Arf1p Gea1p Gea2p Rer1p Erd2p Cop1p Sec26p Sec27p Sec21p Ret2p Sec28p Ret3p | 2 H2O [cytoplasm] + 2 GTP [cytoplasm] + KLMA 70091 mature[Golgi] [Golgi] => 2 H+ [cytoplasm] + 2 phosphate [cytoplasm] + 2 GDP [cytoplasm] + KLMA 70091 mature COPI G1 [cytoplasm] | several | - | - | -
KLMA 70091 mature GLER COPI uncoating and fission Rer1p Ret2p Cop1p Sec27p Sec21p Bet1p | KLMA 70091 mature COPI G1 [cytoplasm] => KLMA_70091_mature [endoplasmic reticulum] | several | - | - | -
KLMA_70091_mature_GLER3_final demand | KLMA_70091_mature [endoplasmic reticulum] => KLMA_70091_folding [endoplasmic reticulum membrane] | several | - | - | -
KLMA_70106_Post_translation_PSTA_sec_BIP_NEFS_complex | 7 ATP [cytoplasm] + 7 H2O [cytoplasm] + KLMA 70106 translocate 3 [cytoplasm] => 7 H+ [cytoplasm] + 7 ADP [cytoplasm] + 7 phosphate [cytoplasm] + KLMA_70106 [endoplasmic reticulum] | several | - | - | -
KLMA_70106_Survaliancecplx formation of misfoled protein_Yos9p_Hrd1p_Hrd3p | 8 Ubiquitin for Transfer [cytoplasm] + KLMA_70106_misf_G5 [endoplasmic reticulum] => 8 Ubiquitin [cytoplasm] + KLMA 70106 misf G6 [cytoplasm] | several | - | - | -
KLMA 70106 mature LDSV Arf1p Sec3p Sec5p Sec6p Sec8p Sec10p Sec15p Exo70p Exo84p Sec4p Chc1p Clc1p | H2O [cytoplasm] + GTP [cytoplasm] + KLMA 70106 mature[Golgi] [Golgi] => H+ [cytoplasm] + phosphate [cytoplasm] + GDP [cytoplasm] + KLMA_70106_folding [cell envelope] | several | - | - | -
KLMA_70117 Signal peptidase | H2O [cytoplasm] + KLMA 70117 translocate 3 [cytoplasm] => KLMA_70117 [endoplasmic reticulum] + KLMA_70117_sp [endoplasmic reticulum] | several | - | - | -
KLMA_70117_export sp to cytosol | KLMA_70117_sp [endoplasmic reticulum] => KLMA 70117 sp [cytoplasm] | several | - | - | -
KLMA 70117 DSB ERADM sec Sbh1p Sss1p Ssh1p Cdc48p Ubx2p Ufd1p Npl4p complex | 8 Ubiquitin for Transfer [cytoplasm] + KLMA_70117_DSB_misf_G5 [endoplasmic reticulum] => 8 Ubiquitin [cytoplasm] + KLMA 70117 DSB misf G6 [cytoplasm] | several | - | - | -
KLMA 70117 DSB mature GLER COPI formation Arf1p Gea1p Gea2p Rer1p Erd2p Cop1p Sec26p Sec27p Sec21p Ret2p Sec28p Ret3p | 2 H2O [cytoplasm] + 2 GTP [cytoplasm] + KLMA 70117 DSB mature[Golgi] [Golgi] => 2 H+ [cytoplasm] + 2 phosphate [cytoplasm] + 2 GDP [cytoplasm] + KLMA 70117 DSB mature COPI G1 [cytoplasm] | several | - | - | -
KLMA 70117 DSB mature GLER COPI uncoating and fission Rer1p Ret2p Cop1p Sec27p Sec21p Bet1p | KLMA 70117 DSB mature COPI G1 [cytoplasm] => KLMA_70117_mature [endoplasmic reticulum] | several | - | - | -
KLMA_70241 Signal peptidase | H2O [cytoplasm] + KLMA 70241 translocate 3 [cytoplasm] => KLMA_70241 [endoplasmic reticulum] + KLMA_70241_sp [endoplasmic reticulum] | several | - | - | -
KLMA_70241_OG_EROG_Pmt2p_Pmt5p_Pmt1p_Pmt6p_Pmt4p_Pmt3p_complex ER O-glycosylation | dolichyl D-mannosyl phosphate [endoplasmic reticulum] + KLMA_70241 [endoplasmic reticulum] => dolichyl phosphate[endoplasmic reticulum] + KLMA_70241_OG_M1 [endoplasmic reticulum] | several | - | - | -
KLMA 70241 OG M1 ERAD misfold sec Kar2p complex | 14 H2O[endoplasmic reticulum] + 14 ATP [endoplasmic reticulum] + KLMA_70241_OG_M1 [endoplasmic reticulum] => 14 H+[endoplasmic reticulum] + 14 phosphate [endoplasmic reticulum] + 14 ADP [endoplasmic reticulum] + KLMA_70241_OG_M1_misf [endoplasmic reticulum] | several | - | - | -
KLMA_70241_OG_M1_COPII_TransM_ERGL1B_sec_Sec12p_Sar1p_Sec23p_Sec24p_Bet1p_Bos1p_complex Pre budding complex forming for soluble proteins | H2O[endoplasmic reticulum] + GTP [endoplasmic reticulum] + KLMA_70241_OG_M1 [endoplasmic reticulum] => H+[endoplasmic reticulum] + GDP [endoplasmic reticulum] + phosphate [endoplasmic reticulum] + KLMA_70241_OG_M1_COP_coated [endoplasmic reticulum] | several | - | - | -
KLMA_70241_OG_M1_COPII_common_ERGLA_Sec12p_Sar1p_Sec23p_Sec24p_Erv29p COPII formation | KLMA_70241_OG_M1_COP_coated [endoplasmic reticulum] => KLMA 70241 OG M1 COP coated [cytoplasm] | several | - | - | -
KLMA_70241_OG_M1_COPII_common_ERGLA_Ypt1p_Uso1p_bug1p_Bet3p_Bet5p_Trs20p_Trs23p_Trs31p_Trs33p COPII fusion | H2O [cytoplasm] + GTP [cytoplasm] + KLMA 70241 OG M1 COP coated [cytoplasm] => H+ [cytoplasm] + phosphate [cytoplasm] + GDP [cytoplasm] + KLMA 70241 OG M1[Golgi] [Golgi] | several | - | - | -
KLMA_70241_export sp to cytosol | KLMA_70241_sp [endoplasmic reticulum] => KLMA 70241 sp [cytoplasm] | several | - | - | -
KLMA_70241_OG_M1_Survaliancecplx formation of misfoled protein_Yos9p_Hrd1p_Hrd3p | 8 Ubiquitin for Transfer [cytoplasm] + KLMA_70241_OG_M1_misf_G5 [endoplasmic reticulum] => 8 Ubiquitin [cytoplasm] + KLMA 70241 OG M1 misf G6 [cytoplasm] | several | - | - | -
KLMA 70241 OG M1 ERAD sec Dsk2p Rad23p Png1p Uba1p complex | KLMA 70241 OG M1 misf G6 [cytoplasm] => D-mannose [endoplasmic reticulum] + KLMA 70241 misfolding [cytoplasm] | several | - | - | -
KLMA_70250_Post_translation_PSTA_sec_BIP_NEFS_complex | 8 ATP [cytoplasm] + 8 H2O [cytoplasm] + KLMA 70250 translocate 3 [cytoplasm] => 8 H+ [cytoplasm] + 8 ADP [cytoplasm] + 8 phosphate [cytoplasm] + KLMA_70250 [endoplasmic reticulum] | several | - | - | -
KLMA 70250 ERAD misfold sec Kar2p complex | 8 H2O[endoplasmic reticulum] + 8 ATP [endoplasmic reticulum] + KLMA_70250 [endoplasmic reticulum] => 8 H+[endoplasmic reticulum] + 8 phosphate [endoplasmic reticulum] + 8 ADP [endoplasmic reticulum] + KLMA_70250_misf [endoplasmic reticulum] | several | - | - | -
KLMA_70250_s_COPII_normal_ERGL1A_sec_Sec12p_Sar1p_Sec23p_Sec24p_Erv29p_Bet1p_Bos1p_complex Pre budding complex forming for soluble proteins | H2O[endoplasmic reticulum] + GTP [endoplasmic reticulum] + KLMA_70250 [endoplasmic reticulum] => H+[endoplasmic reticulum] + GDP [endoplasmic reticulum] + phosphate [endoplasmic reticulum] + KLMA_70250_COP_coated [endoplasmic reticulum] | several | - | - | -
KLMA_70250_COPII_common_ERGLA_Sec12p_Sar1p_Sec23p_Sec24p_Erv29p COPII formation | KLMA_70250_COP_coated [endoplasmic reticulum] => KLMA 70250 COP coated [cytoplasm] | several | - | - | -
KLMA_70250_COPII_common_ERGLA_Ypt1p_Uso1p_bug1p_Bet3p_Bet5p_Trs20p_Trs23p_Trs31p_Trs33p COPII fusion | H2O [cytoplasm] + GTP [cytoplasm] + KLMA 70250 COP coated [cytoplasm] => H+ [cytoplasm] + phosphate [cytoplasm] + GDP [cytoplasm] + KLMA_70250[Golgi] [Golgi] | several | - | - | -
KLMA_70250_Survaliancecplx formation of misfoled protein_Yos9p_Hrd1p_Hrd3p | 8 Ubiquitin for Transfer [cytoplasm] + KLMA_70250_misf_G5 [endoplasmic reticulum] => 8 Ubiquitin [cytoplasm] + KLMA 70250 misf G6 [cytoplasm] | several | - | - | -
KLMA 70250 mature LDSV Arf1p Sec3p Sec5p Sec6p Sec8p Sec10p Sec15p Exo70p Exo84p Sec4p Chc1p Clc1p | H2O [cytoplasm] + GTP [cytoplasm] + KLMA 70250 mature[Golgi] [Golgi] => H+ [cytoplasm] + phosphate [cytoplasm] + GDP [cytoplasm] + KLMA_70250_folding [cell envelope] | several | - | - | -
KLMA_70279_Post_translation_PSTA_sec_BIP_NEFS_complex | 11 ATP [cytoplasm] + 11 H2O [cytoplasm] + KLMA 70279 translocate 3 [cytoplasm] => 11 H+ [cytoplasm] + 11 ADP [cytoplasm] + 11 phosphate [cytoplasm] + KLMA_70279 [endoplasmic reticulum] | several | - | - | -
KLMA 70279 ERAD misfold sec Kar2p complex | 11 H2O[endoplasmic reticulum] + 11 ATP [endoplasmic reticulum] + KLMA_70279 [endoplasmic reticulum] => 11 H+[endoplasmic reticulum] + 11 phosphate [endoplasmic reticulum] + 11 ADP [endoplasmic reticulum] + KLMA_70279_misf [endoplasmic reticulum] | several | - | - | -
KLMA_70279_s_COPII_normal_ERGL1A_sec_Sec12p_Sar1p_Sec23p_Sec24p_Erv29p_Bet1p_Bos1p_complex Pre budding complex forming for soluble proteins | H2O[endoplasmic reticulum] + GTP [endoplasmic reticulum] + KLMA_70279 [endoplasmic reticulum] => H+[endoplasmic reticulum] + GDP [endoplasmic reticulum] + phosphate [endoplasmic reticulum] + KLMA_70279_COP_coated [endoplasmic reticulum] | several | - | - | -
KLMA_70279_COPII_common_ERGLA_Sec12p_Sar1p_Sec23p_Sec24p_Erv29p COPII formation | KLMA_70279_COP_coated [endoplasmic reticulum] => KLMA 70279 COP coated [cytoplasm] | several | - | - | -
KLMA_70279_COPII_common_ERGLA_Ypt1p_Uso1p_bug1p_Bet3p_Bet5p_Trs20p_Trs23p_Trs31p_Trs33p COPII fusion | H2O [cytoplasm] + GTP [cytoplasm] + KLMA 70279 COP coated [cytoplasm] => H+ [cytoplasm] + phosphate [cytoplasm] + GDP [cytoplasm] + KLMA_70279[Golgi] [Golgi] | several | - | - | -
KLMA_70279_Survaliancecplx formation of misfoled protein_Yos9p_Hrd1p_Hrd3p | 8 Ubiquitin for Transfer [cytoplasm] + KLMA_70279_misf_G5 [endoplasmic reticulum] => 8 Ubiquitin [cytoplasm] + KLMA 70279 misf G6 [cytoplasm] | several | - | - | -
KLMA 70279 mature LDSV Arf1p Sec3p Sec5p Sec6p Sec8p Sec10p Sec15p Exo70p Exo84p Sec4p Chc1p Clc1p | H2O [cytoplasm] + GTP [cytoplasm] + KLMA 70279 mature[Golgi] [Golgi] => H+ [cytoplasm] + phosphate [cytoplasm] + GDP [cytoplasm] + KLMA_70279_folding [cell envelope] | several | - | - | -
KLMA_70367 Signal peptidase | H2O [cytoplasm] + KLMA 70367 translocate 3 [cytoplasm] => KLMA_70367 [endoplasmic reticulum] + KLMA_70367_sp [endoplasmic reticulum] | several | - | - | -
KLMA_70367_DSB_PDI_BIP_NEFS_complex Formation of folding complex with Kar2ATP and disulfide bond formation | 10.825 H2O[endoplasmic reticulum] + 10.825 ATP [endoplasmic reticulum] + KLMA_70367 [endoplasmic reticulum] => 10.825 H+[endoplasmic reticulum] + 10.825 phosphate [endoplasmic reticulum] + 10.825 ADP [endoplasmic reticulum] + KLMA_70367_Kar2ATPcplx [endoplasmic reticulum] | several | - | - | -
KLMA_70367_export sp to cytosol | KLMA_70367_sp [endoplasmic reticulum] => KLMA 70367 sp [cytoplasm] | several | - | - | -
KLMA_70367_DSB_OG_M1_M9_Survaliancecplx formation of misfoled protein_Yos9p_Hrd1p_Hrd3p | 8 Ubiquitin for Transfer [cytoplasm] + KLMA_70367_DSB_OG_M1_M9_misf_G5 [endoplasmic reticulum] => 8 Ubiquitin [cytoplasm] + KLMA 70367 DSB OG M1 M9 misf G6 [cytoplasm] | several | - | - | -
KLMA 70367 DSB OG M1 M9 ERAD sec Dsk2p Rad23p Png1p Uba1p complex | KLMA 70367 DSB OG M1 M9 misf G6 [cytoplasm] => 8 N-acetyl-alpha-D-glucosamine 1-phosphate [cytoplasm] + 29 D-mannose [endoplasmic reticulum] + KLMA 70367 misfolding [cytoplasm] | several | - | - | -
KLMA 70367 DSB OG M1 M8 GNG G4 GOG G2 mature GLER COPI formation Arf1p Gea1p Gea2p Rer1p Erd2p Cop1p Sec26p Sec27p Sec21p Ret2p Sec28p Ret3p | 2 H2O [cytoplasm] + 2 GTP [cytoplasm] + KLMA 70367 DSB OG M1 M8 GNG G4 GOG G2 mature[Golgi] [Golgi] => 2 H+ [cytoplasm] + 2 phosphate [cytoplasm] + 2 GDP [cytoplasm] + KLMA 70367 DSB OG M1 M8 GNG G4 GOG G2 mature COPI G1 [cytoplasm] | several | - | - | -
KLMA 70367 DSB OG M1 M8 GNG G4 GOG G2 mature GLER COPI uncoating and fission Rer1p Ret2p Cop1p Sec27p Sec21p Bet1p | KLMA 70367 DSB OG M1 M8 GNG G4 GOG G2 mature COPI G1 [cytoplasm] => KLMA_70367_mature [endoplasmic reticulum] | several | - | - | -
KLMA_70367_DSB_OG_M1_M8_GNG_G4_GOG_G2_mature_GLER3_final demand | KLMA_70367_mature [endoplasmic reticulum] => KLMA_70367_folding [endoplasmic reticulum membrane] | several | - | - | -
KLMA_70378 Signal peptidase | H2O [cytoplasm] + KLMA 70378 translocate 3 [cytoplasm] => KLMA_70378 [endoplasmic reticulum] + KLMA_70378_sp [endoplasmic reticulum] | several | - | - | -
KLMA_70378_OG_EROG_Pmt2p_Pmt5p_Pmt1p_Pmt6p_Pmt4p_Pmt3p_complex ER O-glycosylation | dolichyl D-mannosyl phosphate [endoplasmic reticulum] + KLMA_70378 [endoplasmic reticulum] => dolichyl phosphate[endoplasmic reticulum] + KLMA_70378_OG_M1 [endoplasmic reticulum] | several | - | - | -
KLMA 70378 OG M1 ERAD misfold sec Kar2p complex | 10 H2O[endoplasmic reticulum] + 10 ATP [endoplasmic reticulum] + KLMA_70378_OG_M1 [endoplasmic reticulum] => 10 H+[endoplasmic reticulum] + 10 phosphate [endoplasmic reticulum] + 10 ADP [endoplasmic reticulum] + KLMA_70378_OG_M1_misf [endoplasmic reticulum] | several | - | - | -
KLMA_70378_OG_M1_s_COPII_normal_ERGL1A_sec_Sec12p_Sar1p_Sec23p_Sec24p_Erv29p_Bet1p_Bos1p_complex Pre budding complex forming for soluble proteins | H2O[endoplasmic reticulum] + GTP [endoplasmic reticulum] + KLMA_70378_OG_M1 [endoplasmic reticulum] => H+[endoplasmic reticulum] + GDP [endoplasmic reticulum] + phosphate [endoplasmic reticulum] + KLMA_70378_OG_M1_COP_coated [endoplasmic reticulum] | several | - | - | -
KLMA_70378_OG_M1_COPII_common_ERGLA_Sec12p_Sar1p_Sec23p_Sec24p_Erv29p COPII formation | KLMA_70378_OG_M1_COP_coated [endoplasmic reticulum] => KLMA 70378 OG M1 COP coated [cytoplasm] | several | - | - | -
KLMA_70378_OG_M1_COPII_common_ERGLA_Ypt1p_Uso1p_bug1p_Bet3p_Bet5p_Trs20p_Trs23p_Trs31p_Trs33p COPII fusion | H2O [cytoplasm] + GTP [cytoplasm] + KLMA 70378 OG M1 COP coated [cytoplasm] => H+ [cytoplasm] + phosphate [cytoplasm] + GDP [cytoplasm] + KLMA 70378 OG M1[Golgi] [Golgi] | several | - | - | -
KLMA_70378_export sp to cytosol | KLMA_70378_sp [endoplasmic reticulum] => KLMA 70378 sp [cytoplasm] | several | - | - | -
KLMA_70378_OG_M1_Survaliancecplx formation of misfoled protein_Yos9p_Hrd1p_Hrd3p | 8 Ubiquitin for Transfer [cytoplasm] + KLMA_70378_OG_M1_misf_G5 [endoplasmic reticulum] => 8 Ubiquitin [cytoplasm] + KLMA 70378 OG M1 misf G6 [cytoplasm] | several | - | - | -
KLMA 70378 OG M1 ERAD sec Dsk2p Rad23p Png1p Uba1p complex | KLMA 70378 OG M1 misf G6 [cytoplasm] => D-mannose [endoplasmic reticulum] + KLMA 70378 misfolding [cytoplasm] | several | - | - | -
KLMA_80067 Signal peptidase | H2O [cytoplasm] + KLMA 80067 translocate 3 [cytoplasm] => KLMA_80067 [endoplasmic reticulum] + KLMA_80067_sp [endoplasmic reticulum] | several | - | - | -
KLMA 80067 ERAD misfold sec Kar2p complex | 2 H2O[endoplasmic reticulum] + 2 ATP [endoplasmic reticulum] + KLMA_80067 [endoplasmic reticulum] => 2 H+[endoplasmic reticulum] + 2 phosphate [endoplasmic reticulum] + 2 ADP [endoplasmic reticulum] + KLMA_80067_misf [endoplasmic reticulum] | several | - | - | -
KLMA_80067_COPII_TransM_ERGL1B_sec_Sec12p_Sar1p_Sec23p_Sec24p_Bet1p_Bos1p_complex Pre budding complex forming for soluble proteins | H2O[endoplasmic reticulum] + GTP [endoplasmic reticulum] + KLMA_80067 [endoplasmic reticulum] => H+[endoplasmic reticulum] + GDP [endoplasmic reticulum] + phosphate [endoplasmic reticulum] + KLMA_80067_COP_coated [endoplasmic reticulum] | several | - | - | -
KLMA_80067_COPII_common_ERGLA_Sec12p_Sar1p_Sec23p_Sec24p_Erv29p COPII formation | KLMA_80067_COP_coated [endoplasmic reticulum] => KLMA 80067 COP coated [cytoplasm] | several | - | - | -
KLMA_80067_COPII_common_ERGLA_Ypt1p_Uso1p_bug1p_Bet3p_Bet5p_Trs20p_Trs23p_Trs31p_Trs33p COPII fusion | H2O [cytoplasm] + GTP [cytoplasm] + KLMA 80067 COP coated [cytoplasm] => H+ [cytoplasm] + phosphate [cytoplasm] + GDP [cytoplasm] + KLMA_80067[Golgi] [Golgi] | several | - | - | -
KLMA_80067_export sp to cytosol | KLMA_80067_sp [endoplasmic reticulum] => KLMA 80067 sp [cytoplasm] | several | - | - | -
KLMA_80067_ERADM_sec_Sbh1p_Sss1p_Ssh1p_Cdc48p_Ubx2p_Ufd1p_Npl4p_complex | 8 Ubiquitin for Transfer [cytoplasm] + KLMA_80067_misf_G5 [endoplasmic reticulum] => 8 Ubiquitin [cytoplasm] + KLMA 80067 misf G6 [cytoplasm] | several | - | - | -
KLMA 80067 mature GLER COPI formation Arf1p Gea1p Gea2p Rer1p Erd2p Cop1p Sec26p Sec27p Sec21p Ret2p Sec28p Ret3p | 2 H2O [cytoplasm] + 2 GTP [cytoplasm] + KLMA 80067 mature[Golgi] [Golgi] => 2 H+ [cytoplasm] + 2 phosphate [cytoplasm] + 2 GDP [cytoplasm] + KLMA 80067 mature COPI G1 [cytoplasm] | several | - | - | -
KLMA 80067 mature GLER COPI uncoating and fission Rer1p Ret2p Cop1p Sec27p Sec21p Bet1p | KLMA 80067 mature COPI G1 [cytoplasm] => KLMA_80067_mature [endoplasmic reticulum] | several | - | - | -
KLMA_80067_mature_GLER3_final demand | KLMA_80067_mature [endoplasmic reticulum] => KLMA_80067_folding [endoplasmic reticulum membrane] | several | - | - | -
KLMA_80182_Post_translation_PSTA_sec_BIP_NEFS_complex | 8 ATP [cytoplasm] + 8 H2O [cytoplasm] + KLMA 80182 translocate 3 [cytoplasm] => 8 H+ [cytoplasm] + 8 ADP [cytoplasm] + 8 phosphate [cytoplasm] + KLMA_80182 [endoplasmic reticulum] | several | - | - | -
KLMA 80182 ERAD misfold sec Kar2p complex | 8 H2O[endoplasmic reticulum] + 8 ATP [endoplasmic reticulum] + KLMA_80182 [endoplasmic reticulum] => 8 H+[endoplasmic reticulum] + 8 phosphate [endoplasmic reticulum] + 8 ADP [endoplasmic reticulum] + KLMA_80182_misf [endoplasmic reticulum] | several | - | - | -
KLMA_80182_COPII_TransM_ERGL1B_sec_Sec12p_Sar1p_Sec23p_Sec24p_Bet1p_Bos1p_complex Pre budding complex forming for soluble proteins | H2O[endoplasmic reticulum] + GTP [endoplasmic reticulum] + KLMA_80182 [endoplasmic reticulum] => H+[endoplasmic reticulum] + GDP [endoplasmic reticulum] + phosphate [endoplasmic reticulum] + KLMA_80182_COP_coated [endoplasmic reticulum] | several | - | - | -
KLMA_80182_COPII_common_ERGLA_Sec12p_Sar1p_Sec23p_Sec24p_Erv29p COPII formation | KLMA_80182_COP_coated [endoplasmic reticulum] => KLMA 80182 COP coated [cytoplasm] | several | - | - | -
KLMA_80182_COPII_common_ERGLA_Ypt1p_Uso1p_bug1p_Bet3p_Bet5p_Trs20p_Trs23p_Trs31p_Trs33p COPII fusion | H2O [cytoplasm] + GTP [cytoplasm] + KLMA 80182 COP coated [cytoplasm] => H+ [cytoplasm] + phosphate [cytoplasm] + GDP [cytoplasm] + KLMA_80182[Golgi] [Golgi] | several | - | - | -
KLMA_80182_Survaliancecplx formation of misfoled protein_Yos9p_Hrd1p_Hrd3p | 8 Ubiquitin for Transfer [cytoplasm] + KLMA_80182_misf_G5 [endoplasmic reticulum] => 8 Ubiquitin [cytoplasm] + KLMA 80182 misf G6 [cytoplasm] | several | - | - | -
KLMA 80182 mature LDSV Arf1p Sec3p Sec5p Sec6p Sec8p Sec10p Sec15p Exo70p Exo84p Sec4p Chc1p Clc1p | H2O [cytoplasm] + GTP [cytoplasm] + KLMA 80182 mature[Golgi] [Golgi] => H+ [cytoplasm] + phosphate [cytoplasm] + GDP [cytoplasm] + KLMA_80182_folding [cell envelope] | several | - | - | -
KLMA_80362 Signal peptidase | H2O [cytoplasm] + KLMA 80362 translocate 3 [cytoplasm] => KLMA_80362 [endoplasmic reticulum] + KLMA_80362_sp [endoplasmic reticulum] | several | - | - | -
KLMA_80362_export sp to cytosol | KLMA_80362_sp [endoplasmic reticulum] => KLMA 80362 sp [cytoplasm] | several | - | - | -
KLMA 80362 GPI G6 ERADM sec Sbh1p Sss1p Ssh1p Cdc48p Ubx2p Ufd1p Npl4p complex | 8 Ubiquitin for Transfer [cytoplasm] + KLMA_80362_GPI_G6_misf_G5 [endoplasmic reticulum] => 8 Ubiquitin [cytoplasm] + KLMA 80362 GPI G6 misf G6 [cytoplasm] | several | - | - | -
KLMA 80362 GPI G6 mature GLER COPI formation Arf1p Gea1p Gea2p Rer1p Erd2p Cop1p Sec26p Sec27p Sec21p Ret2p Sec28p Ret3p | 2 H2O [cytoplasm] + 2 GTP [cytoplasm] + KLMA 80362 GPI G6 mature[Golgi] [Golgi] => 2 H+ [cytoplasm] + 2 phosphate [cytoplasm] + 2 GDP [cytoplasm] + KLMA 80362 GPI G6 mature COPI G1 [cytoplasm] | several | - | - | -
KLMA 80362 GPI G6 mature GLER COPI uncoating and fission Rer1p Ret2p Cop1p Sec27p Sec21p Bet1p | KLMA 80362 GPI G6 mature COPI G1 [cytoplasm] => KLMA_80362_mature [endoplasmic reticulum] | several | - | - | -
Importing KLMA_10022 into n | KLMA 10022 peptide [cytoplasm] => KLMA 10022 peptide [nucleus] | several | - | - | -
export KLMA_10022 subunit from n | KLMA 10022 subunit [nucleus] => KLMA 10022 subunit [cytoplasm] | several | - | - | -
Importing KLMA_10031 into n | KLMA 10031 peptide [cytoplasm] => KLMA 10031 peptide [nucleus] | several | - | - | -
export KLMA_10031 subunit from n | KLMA 10031 subunit [nucleus] => KLMA 10031 subunit [cytoplasm] | several | - | - | -
KLMA_10063 Signal peptidase | H2O [cytoplasm] + KLMA 10063 translocate 3 [cytoplasm] => KLMA_10063 [endoplasmic reticulum] + KLMA_10063_sp [endoplasmic reticulum] | several | - | - | -
KLMA_10063_ERNG_NG_OSTC_complex ER N-glycosylation | 2 Glucose(3)Mannose(9)GlucoseNAc(2)-PP-dolichol [endoplasmic reticulum] + KLMA_10063 [endoplasmic reticulum] => 2 dolichyl phosphate[endoplasmic reticulum] + KLMA_10063_G3M9 [endoplasmic reticulum] | several | - | - | -
KLMA_10063_ERNG_FLI_NG_Cwh41p_complex ER Glycan trimming I | 2 H2O[endoplasmic reticulum] + KLMA_10063_G3M9 [endoplasmic reticulum] => 2 D-glucose[endoplasmic reticulum] + KLMA_10063_G2M9 [endoplasmic reticulum] | several | - | - | -
KLMA_10063_ERNG_FLII_NG_Rot2p_complex ER Glycan trimming II | 2 H2O[endoplasmic reticulum] + KLMA_10063_G2M9 [endoplasmic reticulum] => 2 D-glucose[endoplasmic reticulum] + KLMA_10063_G1M9 [endoplasmic reticulum] | several | - | - | -
KLMA_10063_ERNG_FLIII_NG_Rot2p_complex ER Glycan trimming III | 2 H2O[endoplasmic reticulum] + KLMA_10063_G1M9 [endoplasmic reticulum] => 2 D-glucose[endoplasmic reticulum] + KLMA_10063_M9 [endoplasmic reticulum] | several | - | - | -
KLMA_10063_ERNG_FLIV_NG_Mns1p_complex ER demanosylation I | 2 H2O[endoplasmic reticulum] + KLMA_10063_M9 [endoplasmic reticulum] => 2 D-mannose [endoplasmic reticulum] + KLMA_10063_M8 [endoplasmic reticulum] | several | - | - | -
KLMA_10063_M8_COPII_TransM_ERGL1B_sec_Sec12p_Sar1p_Sec23p_Sec24p_Bet1p_Bos1p_complex Pre budding complex forming for soluble proteins | H2O[endoplasmic reticulum] + GTP [endoplasmic reticulum] + KLMA_10063_M8 [endoplasmic reticulum] => H+[endoplasmic reticulum] + GDP [endoplasmic reticulum] + phosphate [endoplasmic reticulum] + KLMA_10063_M8_COP_coated [endoplasmic reticulum] | several | - | - | -
KLMA_10063_M8_COPII_common_ERGLA_Sec12p_Sar1p_Sec23p_Sec24p_Erv29p COPII formation | KLMA_10063_M8_COP_coated [endoplasmic reticulum] => KLMA 10063 M8 COP coated [cytoplasm] | several | - | - | -
KLMA_10063_M8_COPII_common_ERGLA_Ypt1p_Uso1p_bug1p_Bet3p_Bet5p_Trs20p_Trs23p_Trs31p_Trs33p COPII fusion | H2O [cytoplasm] + GTP [cytoplasm] + KLMA 10063 M8 COP coated [cytoplasm] => H+ [cytoplasm] + phosphate [cytoplasm] + GDP [cytoplasm] + KLMA 10063 M8[Golgi] [Golgi] | several | - | - | -
KLMA 10063 M9 ERAD misfold sec Kar2p complex | 8 H2O[endoplasmic reticulum] + 8 ATP [endoplasmic reticulum] + KLMA_10063_M9 [endoplasmic reticulum] => 8 H+[endoplasmic reticulum] + 8 phosphate [endoplasmic reticulum] + 8 ADP [endoplasmic reticulum] + KLMA_10063_M9_misf [endoplasmic reticulum] | several | - | - | -
KLMA_10063_export sp to cytosol | KLMA_10063_sp [endoplasmic reticulum] => KLMA 10063 sp [cytoplasm] | several | - | - | -
KLMA_10063_M9_Survaliancecplx formation of misfoled protein_Yos9p_Hrd1p_Hrd3p | 8 Ubiquitin for Transfer [cytoplasm] + KLMA_10063_M9_misf_G5 [endoplasmic reticulum] => 8 Ubiquitin [cytoplasm] + KLMA 10063 M9 misf G6 [cytoplasm] | several | - | - | -
KLMA 10063 M9 ERAD sec Dsk2p Rad23p Png1p Uba1p complex | KLMA 10063 M9 misf G6 [cytoplasm] => 4 N-acetyl-alpha-D-glucosamine 1-phosphate [cytoplasm] + 14 D-mannose [endoplasmic reticulum] + KLMA 10063 misfolding [cytoplasm] | several | - | - | -
KLMA 10063 M8 GNG G4 mature transportFromGolgiToOthercompartment | KLMA 10063 M8 GNG G4 mature[Golgi] [Golgi] => KLMA 10063 folding [nucleus] | several | - | - | -
Importing KLMA_10085 into n | KLMA 10085 peptide [cytoplasm] => KLMA 10085 peptide [nucleus] | several | - | - | -
export KLMA_10085 subunit from n | KLMA 10085 subunit [nucleus] => KLMA 10085 subunit [cytoplasm] | several | - | - | -
Importing KLMA_10209 into n | KLMA 10209 peptide [cytoplasm] => KLMA 10209 peptide [nucleus] | several | - | - | -
export KLMA_10209 subunit from n | KLMA 10209 subunit [nucleus] => KLMA 10209 subunit [cytoplasm] | several | - | - | -
Importing KLMA_10262 into n | KLMA 10262 peptide [cytoplasm] => KLMA 10262 peptide [nucleus] | several | - | - | -
export KLMA_10262 subunit from n | KLMA 10262 subunit [nucleus] => KLMA 10262 subunit [cytoplasm] | several | - | - | -
Importing KLMA_10302 into n | KLMA 10302 peptide [cytoplasm] => KLMA 10302 peptide [nucleus] | several | - | - | -
export KLMA_10302 subunit from n | KLMA 10302 subunit [nucleus] => KLMA 10302 subunit [cytoplasm] | several | - | - | -
Importing KLMA_10334 into n | KLMA 10334 peptide [cytoplasm] => KLMA 10334 peptide [nucleus] | several | - | - | -
export KLMA_10334 subunit from n | KLMA 10334 subunit [nucleus] => KLMA 10334 subunit [cytoplasm] | several | - | - | -
Importing KLMA_10349 into n | KLMA 10349 peptide [cytoplasm] => KLMA 10349 peptide [nucleus] | several | - | - | -
export KLMA_10349 subunit from n | KLMA 10349 subunit [nucleus] => KLMA 10349 subunit [cytoplasm] | several | - | - | -
Importing KLMA_10388 into n | KLMA 10388 peptide [cytoplasm] => KLMA 10388 peptide [nucleus] | several | - | - | -
export KLMA_10388 subunit from n | KLMA 10388 subunit [nucleus] => KLMA 10388 subunit [cytoplasm] | several | - | - | -
Importing KLMA_10405 into n | KLMA 10405 peptide [cytoplasm] => KLMA 10405 peptide [nucleus] | several | - | - | -
export KLMA_10405 subunit from n | KLMA 10405 subunit [nucleus] => KLMA 10405 subunit [cytoplasm] | several | - | - | -
Importing KLMA_10418 into n | KLMA 10418 peptide [cytoplasm] => KLMA 10418 peptide [nucleus] | several | - | - | -
export KLMA_10418 subunit from n | KLMA 10418 subunit [nucleus] => KLMA 10418 subunit [cytoplasm] | several | - | - | -
Importing KLMA_10484 into n | KLMA 10484 peptide [cytoplasm] => KLMA 10484 peptide [nucleus] | several | - | - | -
export KLMA_10484 subunit from n | KLMA 10484 subunit [nucleus] => KLMA 10484 subunit [cytoplasm] | several | - | - | -
KLMA_10595_Post_translation_PSTA_sec_BIP_NEFS_complex | 6 ATP [cytoplasm] + 6 H2O [cytoplasm] + KLMA 10595 translocate 3 [cytoplasm] => 6 H+ [cytoplasm] + 6 ADP [cytoplasm] + 6 phosphate [cytoplasm] + KLMA_10595 [endoplasmic reticulum] | several | - | - | -
KLMA 10595 ERAD misfold sec Kar2p complex | 6 H2O[endoplasmic reticulum] + 6 ATP [endoplasmic reticulum] + KLMA_10595 [endoplasmic reticulum] => 6 H+[endoplasmic reticulum] + 6 phosphate [endoplasmic reticulum] + 6 ADP [endoplasmic reticulum] + KLMA_10595_misf [endoplasmic reticulum] | several | - | - | -
KLMA_10595_s_COPII_normal_ERGL1A_sec_Sec12p_Sar1p_Sec23p_Sec24p_Erv29p_Bet1p_Bos1p_complex Pre budding complex forming for soluble proteins | H2O[endoplasmic reticulum] + GTP [endoplasmic reticulum] + KLMA_10595 [endoplasmic reticulum] => H+[endoplasmic reticulum] + GDP [endoplasmic reticulum] + phosphate [endoplasmic reticulum] + KLMA_10595_COP_coated [endoplasmic reticulum] | several | - | - | -
KLMA_10595_COPII_common_ERGLA_Sec12p_Sar1p_Sec23p_Sec24p_Erv29p COPII formation | KLMA_10595_COP_coated [endoplasmic reticulum] => KLMA 10595 COP coated [cytoplasm] | several | - | - | -
KLMA_10595_COPII_common_ERGLA_Ypt1p_Uso1p_bug1p_Bet3p_Bet5p_Trs20p_Trs23p_Trs31p_Trs33p COPII fusion | H2O [cytoplasm] + GTP [cytoplasm] + KLMA 10595 COP coated [cytoplasm] => H+ [cytoplasm] + phosphate [cytoplasm] + GDP [cytoplasm] + KLMA_10595[Golgi] [Golgi] | several | - | - | -
KLMA_10595_Survaliancecplx formation of misfoled protein_Yos9p_Hrd1p_Hrd3p | 8 Ubiquitin for Transfer [cytoplasm] + KLMA_10595_misf_G5 [endoplasmic reticulum] => 8 Ubiquitin [cytoplasm] + KLMA 10595 misf G6 [cytoplasm] | several | - | - | -
KLMA 10595 mature transportFromGolgiToOthercompartment | KLMA 10595 mature[Golgi] [Golgi] => KLMA 10595 folding [cytoplasm] | several | - | - | -
Importing KLMA_10721 into n | KLMA 10721 peptide [cytoplasm] => KLMA 10721 peptide [nucleus] | several | - | - | -
export KLMA_10721 subunit from n | KLMA 10721 subunit [nucleus] => KLMA 10721 subunit [cytoplasm] | several | - | - | -
Importing KLMA_10791 into n | KLMA 10791 peptide [cytoplasm] => KLMA 10791 peptide [nucleus] | several | - | - | -
export KLMA_10791 subunit from n | KLMA 10791 subunit [nucleus] => KLMA 10791 subunit [cytoplasm] | several | - | - | -
Importing KLMA_20051 into n | KLMA 20051 peptide [cytoplasm] => KLMA 20051 peptide [nucleus] | several | - | - | -
export KLMA_20051 subunit from n | KLMA 20051 subunit [nucleus] => KLMA 20051 subunit [cytoplasm] | several | - | - | -
Importing KLMA_20126 into n | KLMA 20126 peptide [cytoplasm] => KLMA 20126 peptide [nucleus] | several | - | - | -
export KLMA_20126 subunit from n | KLMA 20126 subunit [nucleus] => KLMA 20126 subunit [cytoplasm] | several | - | - | -
Importing KLMA_20128 into n | KLMA 20128 peptide [cytoplasm] => KLMA 20128 peptide [nucleus] | several | - | - | -
export KLMA_20128 subunit from n | KLMA 20128 subunit [nucleus] => KLMA 20128 subunit [cytoplasm] | several | - | - | -
Importing KLMA_20139 into n | KLMA 20139 peptide [cytoplasm] => KLMA 20139 peptide [nucleus] | several | - | - | -
export KLMA_20139 subunit from n | KLMA 20139 subunit [nucleus] => KLMA 20139 subunit [cytoplasm] | several | - | - | -
Importing KLMA_20147 into n | KLMA 20147 peptide [cytoplasm] => KLMA 20147 peptide [nucleus] | several | - | - | -
export KLMA_20147 subunit from n | KLMA 20147 subunit [nucleus] => KLMA 20147 subunit [cytoplasm] | several | - | - | -
Importing KLMA_20159 into n | KLMA 20159 peptide [cytoplasm] => KLMA 20159 peptide [nucleus] | several | - | - | -
export KLMA_20159 subunit from n | KLMA 20159 subunit [nucleus] => KLMA 20159 subunit [cytoplasm] | several | - | - | -
Importing KLMA_20173 into n | KLMA 20173 peptide [cytoplasm] => KLMA 20173 peptide [nucleus] | several | - | - | -
export KLMA_20173 subunit from n | KLMA 20173 subunit [nucleus] => KLMA 20173 subunit [cytoplasm] | several | - | - | -
Importing KLMA_20192 into n | KLMA 20192 peptide [cytoplasm] => KLMA 20192 peptide [nucleus] | several | - | - | -
export KLMA_20192 subunit from n | KLMA 20192 subunit [nucleus] => KLMA 20192 subunit [cytoplasm] | several | - | - | -
Importing KLMA_20233 into n | KLMA 20233 peptide [cytoplasm] => KLMA 20233 peptide [nucleus] | several | - | - | -
export KLMA_20233 subunit from n | KLMA 20233 subunit [nucleus] => KLMA 20233 subunit [cytoplasm] | several | - | - | -
Importing KLMA_20302 into n | KLMA 20302 peptide [cytoplasm] => KLMA 20302 peptide [nucleus] | several | - | - | -
export KLMA_20302 subunit from n | KLMA 20302 subunit [nucleus] => KLMA 20302 subunit [cytoplasm] | several | - | - | -
Importing KLMA_20320 into n | KLMA 20320 peptide [cytoplasm] => KLMA 20320 peptide [nucleus] | several | - | - | -
export KLMA_20320 subunit from n | KLMA 20320 subunit [nucleus] => KLMA 20320 subunit [cytoplasm] | several | - | - | -
Importing KLMA_20359 into n | KLMA 20359 peptide [cytoplasm] => KLMA 20359 peptide [nucleus] | several | - | - | -
export KLMA_20359 subunit from n | KLMA 20359 subunit [nucleus] => KLMA 20359 subunit [cytoplasm] | several | - | - | -
Importing KLMA_20373 into n | KLMA 20373 peptide [cytoplasm] => KLMA 20373 peptide [nucleus] | several | - | - | -
export KLMA_20373 subunit from n | KLMA 20373 subunit [nucleus] => KLMA 20373 subunit [cytoplasm] | several | - | - | -
Importing KLMA_20398 into n | KLMA 20398 peptide [cytoplasm] => KLMA 20398 peptide [nucleus] | several | - | - | -
export KLMA_20398 subunit from n | KLMA 20398 subunit [nucleus] => KLMA 20398 subunit [cytoplasm] | several | - | - | -
Importing KLMA_20411 into n | KLMA 20411 peptide [cytoplasm] => KLMA 20411 peptide [nucleus] | several | - | - | -
export KLMA_20411 subunit from n | KLMA 20411 subunit [nucleus] => KLMA 20411 subunit [cytoplasm] | several | - | - | -
Importing KLMA_20437 into n | KLMA 20437 peptide [cytoplasm] => KLMA 20437 peptide [nucleus] | several | - | - | -
export KLMA_20437 subunit from n | KLMA 20437 subunit [nucleus] => KLMA 20437 subunit [cytoplasm] | several | - | - | -
Importing KLMA_20443 into n | KLMA 20443 peptide [cytoplasm] => KLMA 20443 peptide [nucleus] | several | - | - | -
export KLMA_20443 subunit from n | KLMA 20443 subunit [nucleus] => KLMA 20443 subunit [cytoplasm] | several | - | - | -
Importing KLMA_20478 into n | KLMA 20478 peptide [cytoplasm] => KLMA 20478 peptide [nucleus] | several | - | - | -
export KLMA_20478 subunit from n | KLMA 20478 subunit [nucleus] => KLMA 20478 subunit [cytoplasm] | several | - | - | -
Importing KLMA_20508 into n | KLMA 20508 peptide [cytoplasm] => KLMA 20508 peptide [nucleus] | several | - | - | -
export KLMA_20508 subunit from n | KLMA 20508 subunit [nucleus] => KLMA 20508 subunit [cytoplasm] | several | - | - | -
Importing KLMA_20630 into n | KLMA 20630 peptide [cytoplasm] => KLMA 20630 peptide [nucleus] | several | - | - | -
export KLMA_20630 subunit from n | KLMA 20630 subunit [nucleus] => KLMA 20630 subunit [cytoplasm] | several | - | - | -
Importing KLMA_20662 into n | KLMA 20662 peptide [cytoplasm] => KLMA 20662 peptide [nucleus] | several | - | - | -
export KLMA_20662 subunit from n | KLMA 20662 subunit [nucleus] => KLMA 20662 subunit [cytoplasm] | several | - | - | -
Importing KLMA_20682 into n | KLMA 20682 peptide [cytoplasm] => KLMA 20682 peptide [nucleus] | several | - | - | -
export KLMA_20682 subunit from n | KLMA 20682 subunit [nucleus] => KLMA 20682 subunit [cytoplasm] | several | - | - | -
Importing KLMA_20683 into n | KLMA 20683 peptide [cytoplasm] => KLMA 20683 peptide [nucleus] | several | - | - | -
export KLMA_20683 subunit from n | KLMA 20683 subunit [nucleus] => KLMA 20683 subunit [cytoplasm] | several | - | - | -
Importing KLMA_20693 into n | KLMA 20693 peptide [cytoplasm] => KLMA 20693 peptide [nucleus] | several | - | - | -
export KLMA_20693 subunit from n | KLMA 20693 subunit [nucleus] => KLMA 20693 subunit [cytoplasm] | several | - | - | -
Importing KLMA_20738 into n | KLMA 20738 peptide [cytoplasm] => KLMA 20738 peptide [nucleus] | several | - | - | -
export KLMA_20738 subunit from n | KLMA 20738 subunit [nucleus] => KLMA 20738 subunit [cytoplasm] | several | - | - | -
Importing KLMA_20739 into n | KLMA 20739 peptide [cytoplasm] => KLMA 20739 peptide [nucleus] | several | - | - | -
export KLMA_20739 subunit from n | KLMA 20739 subunit [nucleus] => KLMA 20739 subunit [cytoplasm] | several | - | - | -
Importing KLMA_30083 into n | KLMA 30083 peptide [cytoplasm] => KLMA 30083 peptide [nucleus] | several | - | - | -
export KLMA_30083 subunit from n | KLMA 30083 subunit [nucleus] => KLMA 30083 subunit [cytoplasm] | several | - | - | -
KLMA_30116_Post_translation_PSTB_sec_Get1_Get2_complex | KLMA 30116 translocate 2 [cytoplasm] => KLMA_30116 [endoplasmic reticulum] | several | - | - | -
KLMA_30116_GPI_G6_M9_Survaliancecplx formation of misfoled protein_Yos9p_Hrd1p_Hrd3p | 8 Ubiquitin for Transfer [cytoplasm] + KLMA_30116_GPI_G6_M9_misf_G5 [endoplasmic reticulum] => 8 Ubiquitin [cytoplasm] + KLMA 30116 GPI G6 M9 misf G6 [cytoplasm] | several | - | - | -
KLMA 30116 GPI G6 M9 ERAD sec Dsk2p Rad23p Png1p Uba1p complex | KLMA 30116 GPI G6 M9 misf G6 [cytoplasm] => 2 N-acetyl-alpha-D-glucosamine 1-phosphate [cytoplasm] + 7 D-mannose [endoplasmic reticulum] + KLMA 30116 misfolding [cytoplasm] | several | - | - | -
KLMA 30116 GPI G6 M8 GNG G4 mature transportFromGolgiToOthercompartment | KLMA 30116 GPI G6 M8 GNG G4 mature[Golgi] [Golgi] => KLMA 30116 folding [cytoplasm] | several | - | - | -
Importing KLMA_30128 into n | KLMA 30128 peptide [cytoplasm] => KLMA 30128 peptide [nucleus] | several | - | - | -
export KLMA_30128 subunit from n | KLMA 30128 subunit [nucleus] => KLMA 30128 subunit [cytoplasm] | several | - | - | -
Importing KLMA_30190 into n | KLMA 30190 peptide [cytoplasm] => KLMA 30190 peptide [nucleus] | several | - | - | -
export KLMA_30190 subunit from n | KLMA 30190 subunit [nucleus] => KLMA 30190 subunit [cytoplasm] | several | - | - | -
Importing KLMA_30222 into n | KLMA 30222 peptide [cytoplasm] => KLMA 30222 peptide [nucleus] | several | - | - | -
export KLMA_30222 subunit from n | KLMA 30222 subunit [nucleus] => KLMA 30222 subunit [cytoplasm] | several | - | - | -
Importing KLMA_30229 into n | KLMA 30229 peptide [cytoplasm] => KLMA 30229 peptide [nucleus] | several | - | - | -
export KLMA_30229 subunit from n | KLMA 30229 subunit [nucleus] => KLMA 30229 subunit [cytoplasm] | several | - | - | -
Importing KLMA_30307 into n | KLMA 30307 peptide [cytoplasm] => KLMA 30307 peptide [nucleus] | several | - | - | -
export KLMA_30307 subunit from n | KLMA 30307 subunit [nucleus] => KLMA 30307 subunit [cytoplasm] | several | - | - | -

Subsystem: Transport